Diterpenoid biosynthesis (AlexandruMihai18/Cellular-Signaling-Benchmark): Diterpenoid biosynthesis
Organism: an organism or community that the file does not name
109 reactions.
The model file names no subsystems; reactions are grouped by the subsystem or pathway that their identifiers have in BiGG, VMH, KEGG or MetaCyc, so a group may be only a fragment of its pathway.

- Geranylgeranyl diphosphate => Copalyl diphosphate in the diterpenoid biosynthesis. rn:R02068, no gene assigned. KEGG R02068.
- Copalyl diphosphate => (+)-Sandaracopimaradiene in the diterpenoid biosynthesis. rn:R09120, no gene assigned. KEGG R09120.
- Copalyl diphosphate => ent-Kaurene in the diterpenoid biosynthesis. rn:R05092, no gene assigned. KEGG R05092.
- ent-Kaurene => Kaurenol in the diterpenoid biosynthesis. rn:R06291, no gene assigned. KEGG R06291.
- Kaurenol => Kaurenal in the diterpenoid biosynthesis. rn:R06292, no gene assigned. KEGG R06292.
- Kaurenal => Kaurenic acid in the diterpenoid biosynthesis. rn:R06293, no gene assigned. KEGG R06293.
- Kaurenic acid => (-)-Kaur-16-en-7beta-ol-19-oic acid in the diterpenoid biosynthesis. rn:R06294, no gene assigned. KEGG R06294.
- (-)-Kaur-16-en-7beta-ol-19-oic acid => Gibberellin A12 aldehyde in the diterpenoid biosynthesis. rn:R06295, no gene assigned. KEGG R06295.
- Gibberellin A12 aldehyde => Gibberellin A12 in the diterpenoid biosynthesis. rn:R06297, no gene assigned. KEGG R06297.
- Gibberellin A12 => Gibberellin A15 open lactone in the diterpenoid biosynthesis. rn:R06322, no gene assigned. KEGG R06322.
- Gibberellin A15 open lactone => Gibberellin A24 in the diterpenoid biosynthesis. rn:R06323, no gene assigned. KEGG R06323.
- Gibberellin A24 => Gibberellin A9 in the diterpenoid biosynthesis. rn:R06326, no gene assigned. KEGG R06326.
- Gibberellin A9 => Gibberellin A51 in the diterpenoid biosynthesis. rn:R06337, no gene assigned. KEGG R06337.
- Gibberellin A51 => Gibberellin A51-catabolite in the diterpenoid biosynthesis. rn:R06343, no gene assigned. KEGG R06343.
- Gibberellin A9 => 2,3-Dehydro-gibberellin A9 in the diterpenoid biosynthesis. rn:R06349, no gene assigned. KEGG R06349.
- 2,3-Dehydro-gibberellin A9 => Gibberellin A7 in the diterpenoid biosynthesis. rn:R06350, no gene assigned. KEGG R06350.
- Gibberellin A7 => Gibberellin in the diterpenoid biosynthesis. rn:R06618, no gene assigned. KEGG R06618.
- Gibberellin A9 => Gibberellin A4 in the diterpenoid biosynthesis. rn:R06336, no gene assigned. KEGG R06336.
- Gibberellin A4 => Gibberellin 1 in the diterpenoid biosynthesis. rn:R06619, no gene assigned. KEGG R06619.
- Gibberellin 1 => Gibberellin A8 in the diterpenoid biosynthesis. rn:R03008, no gene assigned. KEGG R03008.
- Gibberellin A8 => Gibberellin A8-catabolite in the diterpenoid biosynthesis. rn:R06345, no gene assigned. KEGG R06345.
- Gibberellin A4 => Gibberellin A7 in the diterpenoid biosynthesis. rn:R06617, no gene assigned. KEGG R06617.
- Gibberellin A4 => Gibberellin A34 in the diterpenoid biosynthesis. rn:R06338, no gene assigned. KEGG R06338.
- Gibberellin A34 => Gibberellin A34-catabolite in the diterpenoid biosynthesis. rn:R06342, no gene assigned. KEGG R06342.
- Gibberellin A9 => Gibberellin 20 in the diterpenoid biosynthesis. rn:R06332, no gene assigned. KEGG R06332.
- Gibberellin 20 => Gibberellin A29 in the diterpenoid biosynthesis. rn:R03809, no gene assigned. KEGG R03809.
- Gibberellin A29 => Gibberellin A29-catabolite in the diterpenoid biosynthesis. rn:R06344, no gene assigned. KEGG R06344.
- Gibberellin 20 => Gibberellin 1 in the diterpenoid biosynthesis. rn:R03009, no gene assigned. KEGG R03009.
- Gibberellin 20 => Gibberellin A5 in the diterpenoid biosynthesis. rn:R06346, no gene assigned. KEGG R06346.
- Gibberellin A5 => Gibberellin in the diterpenoid biosynthesis. rn:R06347, no gene assigned. KEGG R06347.
- Gibberellin A24 => Gibberellin 19 in the diterpenoid biosynthesis. rn:R06331, no gene assigned. KEGG R06331.
- Gibberellin 19 => Gibberellin 20 in the diterpenoid biosynthesis. rn:R03807, no gene assigned. KEGG R03807.
- Gibberellin A24 => Gibberellin A36 in the diterpenoid biosynthesis. rn:R06335, no gene assigned. KEGG R06335.
- Gibberellin A36 => Gibberellin A4 in the diterpenoid biosynthesis. rn:R06327, no gene assigned. KEGG R06327.
- Gibberellin A15 open lactone => Gibberellin A37 open lactone in the diterpenoid biosynthesis. rn:R06334, no gene assigned. KEGG R06334.
- Gibberellin A37 open lactone => Gibberellin A36 in the diterpenoid biosynthesis. rn:R06325, no gene assigned. KEGG R06325.
- Gibberellin A15 open lactone => Gibberellin A44 diacid in the diterpenoid biosynthesis. rn:R06330, no gene assigned. KEGG R06330.
- Gibberellin A44 diacid => Gibberellin 19 in the diterpenoid biosynthesis. rn:R03806, no gene assigned. KEGG R03806.
- Gibberellin A12 => Gibberellin A14 in the diterpenoid biosynthesis. rn:R06333, no gene assigned. KEGG R06333.
- Gibberellin A14 => Gibberellin A37 open lactone in the diterpenoid biosynthesis. rn:R06324, no gene assigned. KEGG R06324.
- Gibberellin A12 => Gibberellin A53 in the diterpenoid biosynthesis. rn:R06329, no gene assigned. KEGG R06329.
- Gibberellin A53 => Gibberellin A44 diacid in the diterpenoid biosynthesis. rn:R05097, no gene assigned. KEGG R05097.
- Gibberellin A12 aldehyde => Gibberellin A14 aldehyde in the diterpenoid biosynthesis. rn:R06341, no gene assigned. KEGG R06341.
- Gibberellin A14 aldehyde => Gibberellin A14 in the diterpenoid biosynthesis. rn:R06339, no gene assigned. KEGG R06339.
- Gibberellin A12 aldehyde => Gibberellin A53 aldehyde in the diterpenoid biosynthesis. rn:R06328, no gene assigned. KEGG R06328.
- Gibberellin A53 aldehyde => Gibberellin A53 in the diterpenoid biosynthesis. rn:R06340, no gene assigned. KEGG R06340.
- (-)-Kaur-16-en-7beta-ol-19-oic acid => 6beta,7beta-Dihydroxykaurenoic acid in the diterpenoid biosynthesis. rn:R06296, no gene assigned. KEGG R06296.
- ent-Kaurene => Aconitine in the diterpenoid biosynthesis. rn:R06195, no gene assigned. KEGG R06195.
- ent-Kaurene => Veatchine in the diterpenoid biosynthesis. rn:R06196, no gene assigned. KEGG R06196.
- Copalyl diphosphate => 5beta,9beta,10alpha,13alpha-pimara-8(14),15-diene in the diterpenoid biosynthesis. rn:R09121, no gene assigned. KEGG R09121.
- Copalyl diphosphate => 5beta,8alpha,9beta,10alpha,14beta-13-ethenyl-14-methylpodocarp-12-ene in the diterpenoid biosynthesis. rn:R09119, no gene assigned. KEGG R09119.
- 5beta,8alpha,9beta,10alpha,14beta-13-ethenyl-14-methylpodocarp-12-ene => 13-ethenyl-14beta-methyl-5beta,8alpha,9beta,10alpha-podocarp-12-en-11alpha-ol in the diterpenoid biosynthesis. rn:R09866, no gene assigned. KEGG R09866.
- Copalyl diphosphate => (5beta,8alpha,9beta,10alpha,13alpha)-kaur-15-ene in the diterpenoid biosynthesis. rn:R09903, no gene assigned. KEGG R09903.
- (5beta,8alpha,9beta,10alpha,13alpha)-kaur-15-ene => 2beta-hydroxy-ent-isokaurene in the diterpenoid biosynthesis. rn:R09861, no gene assigned. KEGG R09861.
- Geranylgeranyl diphosphate => (+)-Copalyl diphosphate in the diterpenoid biosynthesis. rn:R06298, no gene assigned. KEGG R06298.
- (+)-Copalyl diphosphate => Neoabietadiene in the diterpenoid biosynthesis. rn:R06303, no gene assigned. KEGG R06303.
- Neoabietadiene => Neoabietol in the diterpenoid biosynthesis. rn:R06353, no gene assigned. KEGG R06353.
- Neoabietol => Neoabietal in the diterpenoid biosynthesis. rn:R06356, no gene assigned. KEGG R06356.
- Neoabietal => Neoabietic acid in the diterpenoid biosynthesis. rn:R06359, no gene assigned. KEGG R06359.
- (+)-Copalyl diphosphate => Palustradiene in the diterpenoid biosynthesis. rn:R06304, no gene assigned. KEGG R06304.
- Palustradiene => Palustradienol in the diterpenoid biosynthesis. rn:R09108, no gene assigned. KEGG R09108.
- Palustradienol => Palustradienal in the diterpenoid biosynthesis. rn:R09109, no gene assigned. KEGG R09109.
- Palustradienal => NSC 148945 in the diterpenoid biosynthesis. rn:R09110, no gene assigned. KEGG R09110.
- (+)-Copalyl diphosphate => Abietadiene in the diterpenoid biosynthesis. rn:R06301, no gene assigned. KEGG R06301.
- Abietadiene => Abietol in the diterpenoid biosynthesis. rn:R06351, no gene assigned. KEGG R06351.
- Abietol => Abietal in the diterpenoid biosynthesis. rn:R06354, no gene assigned. KEGG R06354.
- Abietal => Abietate in the diterpenoid biosynthesis. rn:R06357, no gene assigned. KEGG R06357.
- (+)-Copalyl diphosphate => Levopimaradiene in the diterpenoid biosynthesis. rn:R06302, no gene assigned. KEGG R06302.
- Levopimaradiene => Levopimarinol in the diterpenoid biosynthesis. rn:R06352, no gene assigned. KEGG R06352.
- Levopimarinol => Levopimarinal in the diterpenoid biosynthesis. rn:R06355, no gene assigned. KEGG R06355.
- Levopimarinal => L-Pimaric acid in the diterpenoid biosynthesis. rn:R06358, no gene assigned. KEGG R06358.
- (+)-Copalyl diphosphate => (+)-isopimara-7,15-diene in the diterpenoid biosynthesis. rn:R09111, no gene assigned. KEGG R09111.
- (+)-isopimara-7,15-diene => (13S)-pimara-7,15-dien-18-ol in the diterpenoid biosynthesis. rn:R09112, no gene assigned. KEGG R09112.
- (13S)-pimara-7,15-dien-18-ol => (13S)-pimara-7,15-dien-18-al in the diterpenoid biosynthesis. rn:R09113, no gene assigned. KEGG R09113.
- (13S)-pimara-7,15-dien-18-al => Isopimaric acid in the diterpenoid biosynthesis. rn:R09114, no gene assigned. KEGG R09114.
- (+)-Copalyl diphosphate => Miltiradiene in the diterpenoid biosynthesis. rn:R10585, no gene assigned. KEGG R10585.
- Geranylgeranyl diphosphate => Casbene in the diterpenoid biosynthesis. rn:R02064, no gene assigned. KEGG R02064.
- Geranylgeranyl diphosphate => Taxa-4,11-diene in the diterpenoid biosynthesis. rn:R06305, no gene assigned. KEGG R06305.
- Taxa-4,11-diene => Taxa-4(20),11(12)-dien-5alpha-ol in the diterpenoid biosynthesis. rn:R06306, no gene assigned. KEGG R06306.
- Taxa-4(20),11(12)-dien-5alpha-ol => Taxa-4(20),11(12)-dien-5alpha-yl acetate in the diterpenoid biosynthesis. rn:R06307, no gene assigned. KEGG R06307.
- Taxa-4(20),11(12)-dien-5alpha-yl acetate => 5alpha-Acetoxytaxa-4(20),11(12)-dien-10beta-ol in the diterpenoid biosynthesis. rn:R06309, no gene assigned. KEGG R06309.
- 5alpha-Acetoxytaxa-4(20),11(12)-dien-10beta-ol => 10beta,14beta-Dihydroxytaxa-4(20),11-dien-5alpha-yl acetate in the diterpenoid biosynthesis. rn:R09867, no gene assigned. KEGG R09867.
- 10beta,14beta-Dihydroxytaxa-4(20),11-dien-5alpha-yl acetate => 10-Deacetyl-2-debenzoylbaccatin III in the diterpenoid biosynthesis. rn:R06319, no gene assigned. KEGG R06319.
- 10-Deacetyl-2-debenzoylbaccatin III => 10-Deacetylbaccatin III in the diterpenoid biosynthesis. rn:R06310, no gene assigned. KEGG R06310.
- 10-Deacetylbaccatin III => Baccatin III in the diterpenoid biosynthesis. rn:R06311, no gene assigned. KEGG R06311.
- Baccatin III => 3'-N-Debenzoyl-2'-deoxytaxol in the diterpenoid biosynthesis. rn:R08172, no gene assigned. KEGG R08172.
- 3'-N-Debenzoyl-2'-deoxytaxol => 3'-N-Debenzoyltaxol in the diterpenoid biosynthesis. rn:R08173, no gene assigned. KEGG R08173.
- 3'-N-Debenzoyltaxol => Paclitaxel in the diterpenoid biosynthesis. rn:R08171, no gene assigned. KEGG R08171.
- Taxa-4(20),11(12)-dien-5alpha-ol => Taxa-4(20),11(12)-dien-5alpha,13alpha-diol in the diterpenoid biosynthesis. rn:R06308, no gene assigned. KEGG R06308.
- Taxa-4(20),11(12)-dien-5alpha,13alpha-diol => 10-Deacetyl-2-debenzoylbaccatin III in the diterpenoid biosynthesis. rn:R06318, no gene assigned. KEGG R06318.
- Geranylgeranyl diphosphate => syn-Copalyl diphosphate in the diterpenoid biosynthesis. rn:R06312, no gene assigned. KEGG R06312.
- syn-Copalyl diphosphate => Aphidicolan-16beta-ol in the diterpenoid biosynthesis. rn:R06313, no gene assigned. KEGG R06313.
- Aphidicolan-16beta-ol => Aphidicolin in the diterpenoid biosynthesis. rn:R06316, no gene assigned. KEGG R06316.
- syn-Copalyl diphosphate => (4aS,6aS,9R,11aR,11bS)-4,4,8,11b-tetramethyl-1,2,3,4,4a,5,6,6a,9,10,11,11b-dodecahydro-9,11a-methanocyclohepta[a]naphthalene in the diterpenoid biosynthesis. rn:R09115, no gene assigned. KEGG R09115.
- syn-Copalyl diphosphate => (4aS,6aS,8S,11aR,11bS)-4,4,11b-trimethyl-9-methylenetetradecahydro-8,11a-methanocyclohepta[a]naphthalene in the diterpenoid biosynthesis. rn:R09116, no gene assigned. KEGG R09116.
- (4aS,6aS,8S,11aR,11bS)-4,4,11b-trimethyl-9-methylenetetradecahydro-8,11a-methanocyclohepta[a]naphthalene => 9beta-stemod-13(17)-en-19-oate in the diterpenoid biosynthesis. rn:R09921, no gene assigned. KEGG R09921.
- syn-Copalyl diphosphate => (-)-9beta-pimara-7,15-diene in the diterpenoid biosynthesis. rn:R09117, no gene assigned. KEGG R09117.
- (-)-9beta-pimara-7,15-diene => (-)-9beta-pimara-7,15-dien-19-oate in the diterpenoid biosynthesis. rn:R09865, no gene assigned. KEGG R09865.
- (-)-9beta-pimara-7,15-dien-19-oate => 3beta-Hydroxy-9beta-pimara-7,15-diene-19,6beta-olide in the diterpenoid biosynthesis. rn:R09118, no gene assigned. KEGG R09118.
- syn-Copalyl diphosphate => (12E)-9alpha-Labda-8(17),12,14-triene in the diterpenoid biosynthesis. rn:R09899, no gene assigned. KEGG R09899.
- Geranylgeranyl diphosphate => Cembrene in the diterpenoid biosynthesis. rn:R06321, no gene assigned. KEGG R06321.
- Geranylgeranyl diphosphate => (13E)-8alpha-Hydroxylabd-13-en-15-yl diphosphate in the diterpenoid biosynthesis. rn:R09967, no gene assigned. KEGG R09967.
- (13E)-8alpha-Hydroxylabd-13-en-15-yl diphosphate => Sclareol in the diterpenoid biosynthesis. rn:R10241, no gene assigned. KEGG R10241.
- Geranylgeranyl diphosphate => Geranylgeraniol in the diterpenoid biosynthesis. rn:R08993, no gene assigned. KEGG R08993.
- Geranylgeraniol => (2Z,6E)-2-[(3E)-4,8-dimethylnona-3,7-dien-1-yl]-6-methylocta-2,6-diene-1,8-diol in the diterpenoid biosynthesis. rn:R09122, no gene assigned. KEGG R09122.
- Geranylgeranyl diphosphate => Fusicocca-2,10(14)-diene in the diterpenoid biosynthesis. rn:R09123, no gene assigned. KEGG R09123.
- Geranylgeranyl diphosphate => (13-trans)-labda-7,13-dien-15-ol in the diterpenoid biosynthesis. rn:R09874, no gene assigned. KEGG R09874.
- Geranylgeranyl diphosphate <=> (6E,10E)-3,7,11,15-tetramethylhexadeca-1,6,10,14-tetraen-3-ol in the diterpenoid biosynthesis. rn:R10533, no gene assigned. KEGG R10533.
- (6E,10E)-3,7,11,15-tetramethylhexadeca-1,6,10,14-tetraen-3-ol <=> (3E,7E)-4,8,12-trimethyltrideca 1,3,7,11-tetraene in the diterpenoid biosynthesis. rn:R10562, no gene assigned. KEGG R10562.